De Novo Triacylglycerol Biosynthesis TG(20:2(11Z,14Z)/16:0/20:4(8Z,11Z,14Z,17Z)) (SMP0160199)

Organism: Bos taurus
Category: Metabolite Pathway / Metabolic
Propagated by homology from SMP0034549

Description:
A triglyceride (TG, triacylglycerol, TAG, or triacylglyceride) is an ester derived from glycerol and three fatty acids. Triglycerides are the main constituents of body fat in humans and other animals, as well as vegetable fat. They are also present in the blood to enable the bidirectional transference of adipose fat and blood glucose from the liver, and are a major component of human skin oils. (Wikipedia) De novo biosynthesis of triglycerides is also known as the phosphatidic acid pathway, and it is mainly associated with the liver and adipose tissue. All membrane-localized enzymes are coloured dark green in the image. First, dihydroxyacetone phosphate (or glycerone phosphate) from glycolysis is used by the cytosolic enzyme glycerol-3-phosphate dehydrogenase [NAD(+)] to synthesize sn-glycerol 3-phosphate. Second, the mitochondrial outer membrane enzyme glycerol-3-phosphate acyltransferase esterifies an acyl-group to the sn-1 position of sn-glycerol 3-phosphate to form 1-acyl-sn-glycerol 3-phosphate (lysophosphatidic acid or LPA). The next three steps are localized to the endoplasmic reticulum membrane. The enzyme 1-acyl-sn-glycerol-3-phosphate acyltransferase converts LPA into phosphatidic acid (1,2-diacyl-sn-glycerol 3-phosphate) by esterifying an acyl-group to the sn-2 position of the glycerol backbone. Next, magnesium-dependent phosphatidate phosphatase catalyzes the conversion of phosphatidic acid into diacylglycerol. Last, the enzyme diacylglycerol O-acyltransferase synthesizes triacylglycerol from diacylglycerol and a fatty acyl-CoA.

Reactions among these elements:
1. PA(20:2(11Z,14Z)/16:0) + Water => DG(20:2(11Z,14Z)/16:0/0:0) + Phosphate; enzyme: Phosphatidate phosphatase
2. DG(20:2(11Z,14Z)/16:0/0:0) + Eicosatetraenoyl-CoA => TG(20:2(11Z,14Z)/16:0/20:4(8Z,11Z,14Z,17Z)) + Coenzyme A; enzyme: Diacylglycerol O-acyltransferase
3. Dihydroxyacetone phosphate + NADH => Glycerol 3-phosphate + NAD; enzyme: Glycerol-3-phosphate dehydrogenase [NAD(+)], cytoplasmic (GPD1)
4. Eicosadienoyl-CoA + Glycerol 3-phosphate => Coenzyme A + LysoPA(20:2(11Z,14Z)/0:0); enzyme: Glycerol-3-phosphate acyltransferase (GNPAT)

Proteins:
Glycerol-3-phosphate dehydrogenase [NAD(+)], cytoplasmic (GPD1, Q5EA88)

Metabolites:
Coenzyme A; DG(20:2(11Z,14Z)/16:0/0:0); Dihydroxyacetone phosphate; Eicosadienoyl-CoA; Eicosatetraenoyl-CoA; Glycerol 3-phosphate; Hydrogen Ion; LysoPA(20:2(11Z,14Z)/0:0); NAD; NADH; PA(20:2(11Z,14Z)/16:0); Phosphate; TG(20:2(11Z,14Z)/16:0/20:4(8Z,11Z,14Z,17Z)); Water

References:
PMID 16305752, PMID 16276094, PMID 11860120, PMID 19393038, PMID 11827942, PMID 12077321